One subsystem of SRR9206203.asm1 (Gibbons-Lab/2021_microbiome_course_data), a genome-scale metabolic model of an organism or community that the file does not name: 15 reactions and 8 genes.
The model file names no subsystems; reactions are grouped by the subsystem or pathway that their identifiers have in BiGG, VMH, KEGG or MetaCyc, so a group may be only a fragment of its pathway.

- Ampicillin [cytosol] + H+ [periplasm] -> Ampicillin [extracellular space] + H+ [cytosol]. Ampicilin  transport out via proton antiport TtgABC system  cytoplasmexternal, encoded by k141_248_8 or (k141_149_23 and k141_149_24 and k141_502_80).
- Ampicillin [periplasm] + H+ [periplasm] -> Ampicillin [extracellular space] + H+ [cytosol]. Ampicilin  transport out via proton antiport TtgABC system  periplasmexternal, encoded by k141_248_8 or (k141_149_23 and k141_149_24 and k141_502_80).
- Chloramphenicol [cytosol] + H+ [periplasm] -> Chloramphenicol [extracellular space] + H+ [cytosol]. Chloramphenicol extrusion, encoded by k141_248_8 or (k141_149_23 and k141_149_24 and k141_502_80).
- Formaldehyde [cytosol] + H+ [periplasm] -> Formaldehyde [extracellular space] + H+ [cytosol]. Formaldehyde extrusion pump, encoded by k141_157_130 and k141_157_131 and k141_157_132.
- Formaldehyde [cytosol] + H+ [periplasm] -> Formaldehyde [periplasm] + H+ [cytosol]. Formaldehyde extrusion  pp, encoded by k141_161_27.
- H+ [periplasm] + Indole [cytosol] -> H+ [cytosol] + Indole [extracellular space]. Indole transport out via proton antiport  cytosolexternal, encoded by k141_248_8 or (k141_149_23 and k141_149_24 and k141_502_80).
- H+ [periplasm] + Indole [periplasm] -> H+ [cytosol] + Indole [extracellular space]. Indole transport out via proton antiport  periplasmexternal, encoded by k141_248_8 or (k141_149_23 and k141_149_24 and k141_502_80).
- H+ [periplasm] + M-Xylene [cytosol] -> H+ [cytosol] + M-Xylene [extracellular space]. M xylene  transport out via proton antiport  cytosolexternal, encoded by k141_248_8 or (k141_149_23 and k141_149_24 and k141_502_80).
- H+ [periplasm] + M-Xylene [periplasm] -> H+ [cytosol] + M-Xylene [extracellular space]. M xylene transport out via proton antiport  periplasmexternal, encoded by k141_248_8 or (k141_149_23 and k141_149_24 and k141_502_80).
- ATP [cytosol] + H2O [cytosol] + Phenylethyl alcohol [cytosol] -> ADP [cytosol] + H+ [cytosol] + Phenylethyl alcohol [extracellular space] + Phosphate [cytosol]. Phenylethanol extrusiont via ABC system, no gene assigned.
- H+ [periplasm] + P-methyltoluene [cytosol] -> H+ [cytosol] + P-methyltoluene [extracellular space]. P xylene  transport out via proton antiport  cytosolexternal, encoded by k141_248_8 or (k141_149_23 and k141_149_24 and k141_502_80).
- H+ [periplasm] + P-methyltoluene [periplasm] -> H+ [cytosol] + P-methyltoluene [extracellular space]. P xylene transport out via proton antiport  periplasmexternal, encoded by k141_248_8 or (k141_149_23 and k141_149_24 and k141_502_80).
- H+ [periplasm] + Toluene [cytosol] -> H+ [cytosol] + Toluene [extracellular space]. Toluene  transport out via proton antiport  cytosolexternal, encoded by k141_248_8 or (k141_149_23 and k141_149_24 and k141_502_80).
- H+ [periplasm] + Toluene [periplasm] -> H+ [cytosol] + Toluene [extracellular space]. Toluene transport out via proton antiport  periplasmexternal, encoded by k141_248_8 or (k141_149_23 and k141_149_24 and k141_502_80).
- H+ [periplasm] + Tetracycline [cytosol] -> H+ [cytosol] + Tetracycline [extracellular space]. Tetracycline transport via TtgABC  system, encoded by k141_248_8 or (k141_149_23 and k141_149_24 and k141_502_80).

Subsystem: Transport, solvent extrusion